One subsystem of AGORA2 Erysipelatoclostridium nov ERR2221185, a genome-scale metabolic model of Erysipelatoclostridium nov ERR2221185, version 2.01: 3 reactions and 6 genes.

reaction | equation | compartment | EC | gene rule | PMID
prephenate dehydrogenase | Nicotinamide adenine dinucleotide + Prephenate → 3-(4-hydroxyphenyl)pyruvate + Carbon dioxide + Nicotinamide adenine dinucleotide - reduced | cytosol | 1.3.1.12 | ERR2221185.contigs.RAST.CDS.1513 | -
Tyrosine Transaminase | 2-Oxoglutarate + L-tyrosine ⇌ 3-(4-hydroxyphenyl)pyruvate + L-glutamate | cytosol | 2.6.1.1, 2.6.1.5, 2.6.1.57, 2.6.1.9 | (ERR2221185.contigs.RAST.CDS.1430 or ERR2221185.contigs.RAST.CDS.2892 or ERR2221185.contigs.RAST.CDS.964 or ERR2221185.contigs.RAST.CDS.2128) or (unknown gene and ERR2221185.contigs.RAST.CDS.2708) | -
PrephenateNADP+ oxidoreductase(decarboxylating) | Nicotinamide adenine dinucleotide phosphate + Prephenate → 3-(4-hydroxyphenyl)pyruvate + Carbon dioxide + Nicotinamide adenine dinucleotide phosphate - reduced | cytosol | 1.3.1.13 | ERR2221185.contigs.RAST.CDS.1513 | -

Subsystem: Tyrosine metabolism